Leptospira interrogans serovar Copenhageni str. Fiocruz L1-130 SEED model (ModelSEED/ProjectNotebooks): Inorganic Sulfur Assimilation
Organism: Leptospira interrogans serovar Copenhageni
4 reactions and 4 genes.

1. adenosine 3',5'-bisphosphate,sulfite:oxidized-thioredoxin oxidoreductase, EC 1.8.4.8
   3-phosphoadenylylsulfate + trdrd => Adenosine 3-5-bisphosphate + Sulfite + trdox  (cytosol)
   Genes: peg.3277

2. Hydrogen-sulfide:ferredoxin oxidoreductase, EC 1.8.7.1
   3 H2O + H2S + 3 Oxidizedferredoxin <=> 7 H+ + Sulfite + 3 Reducedferredoxin  (cytosol)
   Genes: peg.3272

3. ATP:sulfate adenylyltransferase, EC 2.7.7.4
   ATP + Sulfate + H+ <=> PPi + APS  (cytosol)
   Genes: peg.3275 and peg.3276

4. APSPTi, EC 1.8.4.10
   APS + trdrd => AMP + Sulfite + trdox  (cytosol)
   Genes: peg.3277